One subsystem of Rubrobacter xylanophilus DSM 9941 SEED model (ModelSEED/ProjectNotebooks), a genome-scale metabolic model of Rubrobacter xylanophilus DSM 9941: 5 reactions and 4 genes.

1. D-Glycerate:NADP+ 2-oxidoreductase, EC 1.1.1.26
   NAD + Glycerate ⇌ NADH + H+ + Hydroxypyruvate  (cytosol)
   Genes: peg.556

2. D-Glycerate:NADP+ 2-oxidoreductase, EC 1.1.1.79
   NADP + Glycerate ⇌ NADPH + H+ + Hydroxypyruvate  (cytosol)
   Genes: peg.556

3. 2-Phosphoglycolate phosphohydrolase, EC 3.1.3.18
   H2O + 2-Phosphoglycolate → Phosphate + H+ + Glycolate  (cytosol)
   Genes: peg.161

4. Glycolate:NAD+ oxidoreductase, EC 1.1.1.26
   NAD + Glycolate ⇌ NADH + Glyoxalate + H+  (cytosol)
   Genes: peg.556

5. (S)-2-Hydroxy-acid:oxygen 2-oxidoreductase, EC 1.1.3.15
   O2 + Glycolate → H2O2 + Glyoxalate  (cytosol)
   Genes: peg.2473 or peg.2635

Subsystem: Glycolate, glyoxylate interconversions